One subsystem of AGORA2 Staphylococcus aureus HI049, a genome-scale metabolic model of Staphylococcus aureus HI049, version 2.01: 158 reactions and 24 genes (part 1 of 2).

1. anteisoheptadecanoyl-UDP-glucosyltransferase (monoglucosyl)
   1,2-Dianteisoheptadecanoyl-sn-glycerol + UDPglucose <=> H+ + Monoglucosyl-1,2 dianteisoheptadecanoylglycerol + UDP  (cytosol)
   Genes: SUQ_RS06410
   MetaNetX MNXR80529

2. anteisoheptadecanoyl-UDP-glucosyltransferase (diglucosyl)
   Monoglucosyl-1,2 dianteisoheptadecanoylglycerol + UDPglucose <=> Diglucosyl-1,2 dianteisoheptadecanoylglycerol + H+ + UDP  (cytosol)
   Genes: SUQ_RS06410
   MetaNetX MNXR80520

3. 14-methyl-hexa-decanoyl-ACP[acyl-carrier-protein] transferase, EC 2.3.1.180
   14-methyl-hexa-decanoyl-ACP + CoA <=> acyl carrier protein + fa12coa,Anteiso-C17:0 CoA Anteisoheptadecanoyl-CoA  (cytosol)
   Genes: SUQ_RS07465
   MetaNetX MNXR53361

4. 2-methylbutanoyl-CoA[acyl-carrier-protein] transferase, EC 2.3.1.180
   2-methylbutanoyl-CoA(4-) + acyl carrier protein <=> 2-methylbutanoyl-ACP,2-methylbutyryl-ACP + CoA  (cytosol)
   Genes: SUQ_RS07465
   MetaNetX MNXR53357

5. 12-methyl-tetra-decanoyl-ACP[acyl-carrier-protein] transferase, EC 2.3.1.180
   12-methyl-tetra-decanoyl-ACP + CoA <=> acyl carrier protein + fa4coa,Anteiso-C15:0 CoA Anteisopentadecanoyl-CoA  (cytosol)
   Genes: SUQ_RS07465
   MetaNetX MNXR53360

6. 2-methylpropionyl-CoA[acyl-carrier-protein] transferase, EC 2.3.1.180
   acyl carrier protein + isobutyryl-CoA(4-) <=> 2-methylpropionyl-ACP,isobutyryl-ACP + CoA  (cytosol)
   Genes: SUQ_RS07465
   MetaNetX MNXR53359

7. 14-methyl-pentadecanoyl-ACP[acyl-carrier-protein] transferase, EC 2.3.1.180
   14-methyl-pentadecanoyl-ACP + CoA <=> acyl carrier protein + fa6coa,Iso-C16:0 CoA Isohexadecanoyl-CoA  (cytosol)
   Genes: SUQ_RS07465
   MetaNetX MNXR53365

8. 15-methyl-hexa-decanoyl-ACP[acyl-carrier-protein] transferase, EC 2.3.1.180
   15-methyl-hexa-decanoyl-ACP + CoA <=> acyl carrier protein + fa11coa, Iso-C17:0 CoA Isoheptadecanoyl-CoA  (cytosol)
   Genes: SUQ_RS07465
   MetaNetX MNXR53363

9. 13-methyl-tetra-decanoyl-ACP[acyl-carrier-protein] transferase, EC 2.3.1.180
   13-methyl-tetra-decanoyl-ACP + CoA <=> acyl carrier protein + fa3coa,Iso-C15:0 CoA Isopentadecanoyl-CoA  (cytosol)
   Genes: SUQ_RS07465
   MetaNetX MNXR53362

10. 12-methyl-tridecanoyl-ACP[acyl-carrier-protein] transferase, EC 2.3.1.180
   12-methyl-tridecanoyl-ACP + CoA <=> acyl carrier protein + fa1coa,Iso-C14:0 CoA Isotetradecanoyl-CoA  (cytosol)
   Genes: SUQ_RS07465
   MetaNetX MNXR53364

11. 3-methylbutanoyl-CoA[acyl-carrier-protein] transferase, EC 2.3.1.180
   acyl carrier protein + Isovaleryl-CoA <=> 3-methylbutanoyl-ACP,isovaleryl-ACP + CoA  (cytosol)
   Genes: SUQ_RS07465
   MetaNetX MNXR53358

12. hexadecanoyl-ACP[acyl-carrier-protein] transferase, EC 2.3.1.180
   CoA + Palmitoyl-ACP (n-C16:0ACP) <=> acyl carrier protein + Palmitoyl-CoA (n-C16:0CoA)  (cytosol)
   Genes: SUQ_RS07465
   MetaNetX MNXR78083

13. stearyl-ACP[acyl-carrier-protein] transferase, EC 2.3.1.180
   CoA + Octadecanoyl-ACP (n-C18:0ACP) <=> acyl carrier protein + Stearoyl-CoA (n-C18:0CoA)  (cytosol)
   Genes: SUQ_RS07465
   MetaNetX MNXR53368

14. tetradecanoyl-ACP[acyl-carrier-protein] transferase, EC 2.3.1.180
   CoA + Myristoyl-ACP (n-C14:0ACP) <=> acyl carrier protein + Tetradecanoyl-CoA (n-C14:0CoA)  (cytosol)
   Genes: SUQ_RS07465
   MetaNetX MNXR53366

15. myristoyl-1-acylglycerol-3-phosphate O-acyltransferase, EC 2.3.1.51
   1-tetradecanoyl-sn-glycerol 3-phosphate + Tetradecanoyl-CoA (n-C14:0CoA) => CoA + 1,2-ditetradecanoyl-sn-glycerol 3-phosphate  (cytosol)
   Genes: SUQ_RS10200
   MetaNetX MNXR94333

16. CDP-diacylglycerol synthetase (n-C14:0), EC 2.7.7.41
   CTP + H+ + 1,2-ditetradecanoyl-sn-glycerol 3-phosphate => CDP-1,2-ditetradecanoylglycerol + Diphosphate  (cytosol)
   Genes: SUQ_RS07620
   MetaNetX MNXR82152

17. Phosphatidylglycerol synthase (n-C14:0), EC 2.7.8.5
   CDP-1,2-ditetradecanoylglycerol + Glycerol 3-phosphate => CMP + H+ + Phosphatidylglycerophosphate (ditetradecanoyl, n-C14:0)  (cytosol)
   Genes: SUQ_RS07730
   MetaNetX MNXR69693

18. stearoyl-1-acylglycerol-3-phosphate O-acyltransferase, EC 2.3.1.51
   1-octadecanoyl-sn-glycerol 3-phosphate + Stearoyl-CoA (n-C18:0CoA) => CoA + 1,2-dioctadecanoyl-sn-glycerol 3-phosphate  (cytosol)
   Genes: SUQ_RS10200
   MetaNetX MNXR94334

19. CDP-diacylglycerol synthetase (n-C18:0), EC 2.7.7.41
   CTP + H+ + 1,2-dioctadecanoyl-sn-glycerol 3-phosphate => CDP-1,2-dioctadecanoylglycerol + Diphosphate  (cytosol)
   Genes: SUQ_RS07620
   MetaNetX MNXR82154

20. Phosphatidylglycerol synthase (n-C18:0), EC 2.7.8.5
   CDP-1,2-dioctadecanoylglycerol + Glycerol 3-phosphate => CMP + H+ + Phosphatidylglycerophosphate (dioctadecanoyl, n-C18:0)  (cytosol)
   Genes: SUQ_RS07730
   MetaNetX MNXR69698

21. phosphatidylglycerol phosphate phosphatase (n-C18:0), EC 3.1.3.27
   H2O + Phosphatidylglycerophosphate (dioctadecanoyl, n-C18:0) => Phosphatidylglycerol (dioctadecanoyl, n-C18:0) + phosphate  (cytosol)
   MetaNetX MNXR69686

22. stearoyl-cardiolipin synthase, EC 2.7.8.-
   2 Phosphatidylglycerol (dioctadecanoyl, n-C18:0) <=> cardiolipin (tetraoctadecanoyl, n-C18:0) + Glycerol  (cytosol)
   Genes: SUQ_RS12095 or SUQ_RS07940
   MetaNetX MNXR80555

23. myristoyl-cardiolipin synthase, EC 2.7.8.-
   2 Phosphatidylglycerol (ditetradecanoyl, n-C14:0) <=> cardiolipin (tetratetradecanoyl, n-C14:0) + Glycerol  (cytosol)
   Genes: SUQ_RS07940 or SUQ_RS12095
   MetaNetX MNXR94338

24. palmitoyl-cardiolipin synthase, EC 2.7.8.-
   2 Phosphatidylglycerol (dihexadecanoyl, n-C16:0) <=> cardiolipin (tetrahexadecanoyl, n-C16:0) + Glycerol  (cytosol)
   Genes: SUQ_RS12095 or SUQ_RS07940
   MetaNetX MNXR80553

25. anteisopentadecanoyl-cardiolipin synthase, EC 2.7.8.-
   2 Phosphatidylglycerol (12-methyl-tetradecanoyl, anteiso-C15) <=> cardiolipin (12-methyl-tetradecanoyl, anteiso-C15) + Glycerol  (cytosol)
   Genes: SUQ_RS12095 or SUQ_RS07940
   MetaNetX MNXR80560

26. anteisoheptadecanoyl-cardiolipin synthase, EC 2.7.8.-
   2 Phosphatidylglycerol (14-methyl-hexadecanoyl, anteiso-C17) <=> cardiolipin (14-methyl-hexadecanoyl, anteiso-C17) + Glycerol  (cytosol)
   Genes: SUQ_RS12095 or SUQ_RS07940
   MetaNetX MNXR80557

27. isotetradecanoyl-cardiolipin synthase, EC 2.7.8.-
   2 Phosphatidylglycerol (12-methyltridecanoyl, iso-C14) <=> cardiolipin (12-methyl-tridecanoyl, iso-C14) + Glycerol  (cytosol)
   Genes: SUQ_RS07940 or SUQ_RS12095
   MetaNetX MNXR80558

28. isopentadecanoyl-cardiolipin synthase, EC 2.7.8.-
   2 Phosphatidylglycerol (13-methyltetradecanoyl, iso-C15) <=> cardiolipin (13-methyl-tetradecanoyl, iso-C15) + Glycerol  (cytosol)
   Genes: SUQ_RS07940 or SUQ_RS12095
   MetaNetX MNXR80559

29. isohexadecanoyl-cardiolipin synthase, EC 2.7.8.-
   2 Phosphatidylglycerol (14-methylpentadecanoyl, iso-C16) <=> cardiolipin (14-methyl-pentadecanoyl, iso-C16) + Glycerol  (cytosol)
   Genes: SUQ_RS12095 or SUQ_RS07940
   MetaNetX MNXR80561

30. isoheptadecanoyl-cardiolipin synthase, EC 2.7.8.-
   2 Phosphatidylglycerol (15-methyl-hexadecanoyl, iso-C17) <=> cardiolipin (15-methyl-hexadecanoyl, iso-C17) + Glycerol  (cytosol)
   Genes: SUQ_RS07940 or SUQ_RS12095
   MetaNetX MNXR80556

31. Glycerol Kinase, EC 2.7.1.30
   ATP + Glycerol => ADP + Glycerol 3-phosphate + H+  (cytosol)
   Genes: SUQ_RS07810
   Rhea 21647; KEGG R00847; MetaNetX MNXR100348

32. glycerol-3-phosphate acyltransferase (C12:0), EC 2.3.1.15
   Dodecanoyl-ACP (n-C12:0ACP) + Glycerol 3-phosphate => 1-acyl-sn-glycerol 3-phosphate(2-) + acyl carrier protein  (cytosol)
   Genes: SUQ_RS08110 and SUQ_RS07460
   MetaNetX MNXR55513

33. 1-tetradecanoyl-sn-glycerol 3-phosphate O-acyltransferase (n-C12:0), EC 2.3.1.51
   1-acyl-sn-glycerol 3-phosphate(2-) + Dodecanoyl-ACP (n-C12:0ACP) => acyl carrier protein + 1,2-didodecanoyl-sn-glycerol 3-phosphate  (cytosol)
   Genes: SUQ_RS10200
   MetaNetX MNXR68311

34. CDP-diacylglycerol synthetase (n-C12:0), EC 2.7.7.41
   CTP + H+ + 1,2-didodecanoyl-sn-glycerol 3-phosphate => CDP-1,2-didodecanoylglycerol + Diphosphate  (cytosol)
   Genes: SUQ_RS07620
   MetaNetX MNXR68647

35. Phosphatidylglycerol synthase (n-C12:0), EC 2.7.8.5
   CDP-1,2-didodecanoylglycerol + Glycerol 3-phosphate => CMP + H+ + Phosphatidylglycerophosphate (didodecanoyl, n-C12:0)  (cytosol)
   Genes: SUQ_RS07730
   MetaNetX MNXR69692

36. Lysophospholipase L1 (2-acylglycerophosphotidate, n-C12:0), EC 3.1.1.5
   1-acyl-sn-glycerol 3-phosphate(2-) + H2O => laurate + Glycerol 3-phosphate + H+  (cytosol)
   Genes: SUQ_RS15515 or SUQ_RS07820 or SUQ_RS10390
   MetaNetX MNXR3269

37. glycerol-3-phosphate acyltransferase (C14:0), EC 2.3.1.15
   Glycerol 3-phosphate + Myristoyl-ACP (n-C14:0ACP) => 1-tetradecanoyl-sn-glycerol 3-phosphate + acyl carrier protein  (cytosol)
   Genes: SUQ_RS08110 and SUQ_RS07460
   MetaNetX MNXR69065

38. 1-tetradecanoyl-sn-glycerol 3-phosphate O-acyltransferase (n-C14:0), EC 2.3.1.51
   1-tetradecanoyl-sn-glycerol 3-phosphate + Myristoyl-ACP (n-C14:0ACP) => acyl carrier protein + 1,2-ditetradecanoyl-sn-glycerol 3-phosphate  (cytosol)
   Genes: SUQ_RS10200
   MetaNetX MNXR81582

39. Lysophospholipase L1 (2-acylglycerophosphotidate, n-C14:0), EC 3.1.1.5
   1-tetradecanoyl-sn-glycerol 3-phosphate + H2O => Glycerol 3-phosphate + H+ + tetradecanoate (n-C14:0)  (cytosol)
   Genes: SUQ_RS07820 or SUQ_RS10390 or SUQ_RS15515
   MetaNetX MNXR3270

40. glycerol-3-phosphate acyltransferase (C14:1), EC 2.3.1.15
   Glycerol 3-phosphate + cis-tetradec-7-enoyl-[acyl-carrier protein] (n-C14:1) => 1-tetradec-7-enoyl-sn-glycerol 3-phosphate + acyl carrier protein  (cytosol)
   Genes: SUQ_RS08110 and SUQ_RS07460
   MetaNetX MNXR69066

41. 1-tetradec-7-enoyl-sn-glycerol 3-phosphate O-acyltransferase (n-C14:1), EC 2.3.1.51
   1-tetradec-7-enoyl-sn-glycerol 3-phosphate + cis-tetradec-7-enoyl-[acyl-carrier protein] (n-C14:1) => acyl carrier protein + 1,2-ditetradec-7-enoyl-sn-glycerol 3-phosphate  (cytosol)
   Genes: SUQ_RS10200
   MetaNetX MNXR68313

42. CDP-diacylglycerol synthetase (n-C14:1), EC 2.7.7.41
   CTP + H+ + 1,2-ditetradec-7-enoyl-sn-glycerol 3-phosphate => CDP-1,2-ditetradec-7-enoylglycerol + Diphosphate  (cytosol)
   Genes: SUQ_RS07620
   MetaNetX MNXR68649

43. Phosphatidylglycerol synthase (n-C14:1), EC 2.7.8.5
   CDP-1,2-ditetradec-7-enoylglycerol + Glycerol 3-phosphate => CMP + H+ + Phosphatidylglycerophosphate (ditetradec-7-enoyl, n-C14:1)  (cytosol)
   Genes: SUQ_RS07730
   MetaNetX MNXR69694

44. Lysophospholipase L1 (2-acylglycerophosphotidate, n-C14:1), EC 3.1.1.5
   1-tetradec-7-enoyl-sn-glycerol 3-phosphate + H2O => Glycerol 3-phosphate + H+ + tetradecenoate (n-C14:1)  (cytosol)
   Genes: SUQ_RS10390 or SUQ_RS07820 or SUQ_RS15515
   MetaNetX MNXR69333

45. glycerol-3-phosphate acyltransferase (C16:0), EC 2.3.1.15
   Glycerol 3-phosphate + Palmitoyl-ACP (n-C16:0ACP) => 1-hexadecanoyl-sn-glycerol 3-phosphate + acyl carrier protein  (cytosol)
   Genes: SUQ_RS07460 and SUQ_RS08110
   MetaNetX MNXR69067

46. palmitoyl-1-acylglycerol-3-phosphate O-acyltransferase, EC 2.3.1.51
   1-hexadecanoyl-sn-glycerol 3-phosphate + Palmitoyl-CoA (n-C16:0CoA) => CoA + 1,2-dihexadecanoyl-sn-glycerol 3-phosphate  (cytosol)
   Genes: SUQ_RS10200
   MetaNetX MNXR94332

47. CDP-diacylglycerol synthetase (n-C16:0), EC 2.7.7.41
   CTP + H+ + 1,2-dihexadecanoyl-sn-glycerol 3-phosphate => CDP-1,2-dihexadecanoylglycerol + Diphosphate  (cytosol)
   Genes: SUQ_RS07620
   MetaNetX MNXR82153

48. Phosphatidylglycerol synthase (n-C16:0), EC 2.7.8.5
   CDP-1,2-dihexadecanoylglycerol + Glycerol 3-phosphate => CMP + H+ + Phosphatidylglycerophosphate (dihexadecanoyl, n-C16:0)  (cytosol)
   Genes: SUQ_RS07730
   MetaNetX MNXR69695

49. 1-hexadecanoyl-sn-glycerol 3-phosphate O-acyltransferase (n-C16:0), EC 2.3.1.51
   1-hexadecanoyl-sn-glycerol 3-phosphate + Palmitoyl-ACP (n-C16:0ACP) => acyl carrier protein + 1,2-dihexadecanoyl-sn-glycerol 3-phosphate  (cytosol)
   Genes: SUQ_RS10200
   MetaNetX MNXR81583

50. Lysophospholipase L1 (2-acylglycerophosphotidate, n-C16:0), EC 3.1.1.5
   1-hexadecanoyl-sn-glycerol 3-phosphate + H2O => Glycerol 3-phosphate + H+ + Hexadecanoate (n-C16:0)  (cytosol)
   Genes: SUQ_RS10390 or SUQ_RS07820 or SUQ_RS15515
   MetaNetX MNXR69334

51. glycerol-3-phosphate acyltransferase (C16:1), EC 2.3.1.15
   Glycerol 3-phosphate + cis-hexadec-9-enoyl-[acyl-carrier protein] (n-C16:1) => 1-hexadec-9-enoyl-sn-glycerol 3-phosphate + acyl carrier protein  (cytosol)
   Genes: SUQ_RS07460 and SUQ_RS08110
   MetaNetX MNXR82925

52. 1-hexadec-7-enoyl-sn-glycerol 3-phosphate O-acyltransferase (n-C16:1), EC 2.3.1.51
   1-hexadec-9-enoyl-sn-glycerol 3-phosphate + cis-hexadec-9-enoyl-[acyl-carrier protein] (n-C16:1) => acyl carrier protein + 1,2-dihexadec-9-enoyl-sn-glycerol 3-phosphate  (cytosol)
   Genes: SUQ_RS10200
   MetaNetX MNXR81585

53. CDP-diacylglycerol synthetase (n-C16:1), EC 2.7.7.41
   CTP + H+ + 1,2-dihexadec-9-enoyl-sn-glycerol 3-phosphate => CDP-1,2-dihexadec-9-enoylglycerol + Diphosphate  (cytosol)
   Genes: SUQ_RS07620
   MetaNetX MNXR68652

54. Phosphatidylglycerol synthase (n-C16:1), EC 2.7.8.5
   CDP-1,2-dihexadec-9-enoylglycerol + Glycerol 3-phosphate => CMP + H+ + Phosphatidylglycerophosphate (dihexadec-9-enoyl, n-C16:1)  (cytosol)
   Genes: SUQ_RS07730
   MetaNetX MNXR69697

55. Lysophospholipase L1 (2-acylglycerophosphotidate, n-C16:1), EC 3.1.1.5
   1-hexadec-9-enoyl-sn-glycerol 3-phosphate + H2O => Glycerol 3-phosphate + H+ + Hexadecenoate (n-C16:1)  (cytosol)
   Genes: SUQ_RS10390 or SUQ_RS07820 or SUQ_RS15515
   MetaNetX MNXR80380

56. glycerol-3-phosphate acyltransferase (C18:0), EC 2.3.1.15
   Glycerol 3-phosphate + Octadecanoyl-ACP (n-C18:0ACP) => 1-octadecanoyl-sn-glycerol 3-phosphate + acyl carrier protein  (cytosol)
   Genes: SUQ_RS07460 and SUQ_RS08110
   MetaNetX MNXR82926

57. 1-octadecanoyl-sn-glycerol 3-phosphate O-acyltransferase (n-C18:0), EC 2.3.1.51
   1-octadecanoyl-sn-glycerol 3-phosphate + Octadecanoyl-ACP (n-C18:0ACP) => acyl carrier protein + 1,2-dioctadecanoyl-sn-glycerol 3-phosphate  (cytosol)
   Genes: SUQ_RS10200
   MetaNetX MNXR81586

58. Lysophospholipase L1 (2-acylglycerophosphotidate, n-C18:0), EC 3.1.1.5
   1-octadecanoyl-sn-glycerol 3-phosphate + H2O => Glycerol 3-phosphate + H+ + octadecanoate (n-C18:0)  (cytosol)
   Genes: SUQ_RS07820 or SUQ_RS10390 or SUQ_RS15515
   MetaNetX MNXR69336

59. glycerol-3-phosphate acyltransferase (C18:1), EC 2.3.1.15
   Glycerol 3-phosphate + cis-octadec-11-enoyl-[acyl-carrier protein] (n-C18:1) => 1-octadec-11-enoyl-sn-glycerol 3-phosphate + acyl carrier protein  (cytosol)
   Genes: SUQ_RS08110 and SUQ_RS07460
   MetaNetX MNXR82928

60. 1-octadec-7-enoyl-sn-glycerol 3-phosphate O-acyltransferase (n-C18:1), EC 2.3.1.51
   1-octadec-11-enoyl-sn-glycerol 3-phosphate + cis-octadec-11-enoyl-[acyl-carrier protein] (n-C18:1) => acyl carrier protein + 1,2-dioctadec-11-enoyl-sn-glycerol 3-phosphate  (cytosol)
   Genes: SUQ_RS10200
   MetaNetX MNXR81588

61. CDP-diacylglycerol synthetase (n-C18:1), EC 2.7.7.41
   CTP + H+ + 1,2-dioctadec-11-enoyl-sn-glycerol 3-phosphate => CDP-1,2-dioctadec-11-enoylglycerol + Diphosphate  (cytosol)
   Genes: SUQ_RS07620
   MetaNetX MNXR68654

62. Phosphatidylglycerol synthase (n-C18:1), EC 2.7.8.5
   CDP-1,2-dioctadec-11-enoylglycerol + Glycerol 3-phosphate => CMP + H+ + Phosphatidylglycerophosphate (dioctadec-11-enoyl, n-C18:1)  (cytosol)
   Genes: SUQ_RS07730
   MetaNetX MNXR69699

63. Lysophospholipase L1 (2-acylglycerophosphotidate, n-C18:1), EC 3.1.1.5
   1-octadec-11-enoyl-sn-glycerol 3-phosphate + H2O => Glycerol 3-phosphate + H+ + octadecenoate (n-C18:1)  (cytosol)
   Genes: SUQ_RS15515 or SUQ_RS10390 or SUQ_RS07820
   MetaNetX MNXR69337

64. anteisopentadecanoyl-glycerol-3-phosphate O-acyltransferase, EC 2.3.1.15
   fa4coa,Anteiso-C15:0 CoA Anteisopentadecanoyl-CoA + Glycerol 3-phosphate + H+ => 1-anteisopentadecanoyl-sn-glycerol 3-phosphate (12-methyl-tetradecanoyl, anteiso-C15) + CoA  (cytosol)
   Genes: SUQ_RS08110 and SUQ_RS07460
   MetaNetX MNXR28666

65. anteisopentadecanoyl-1-acylglycerol-3-phosphate O-acyltransferase, EC 2.3.1.51
   1-anteisopentadecanoyl-sn-glycerol 3-phosphate (12-methyl-tetradecanoyl, anteiso-C15) + fa4coa,Anteiso-C15:0 CoA Anteisopentadecanoyl-CoA => CoA + H+ + 1,2-dianteisopentadecanoyl-sn-glycerol 3-phosphate (12-methyl-tetradecanoyl, anteiso-C15)  (cytosol)
   Genes: SUQ_RS10200
   MetaNetX MNXR28675

66. anteisopentadecanoyl-phosphatidate cytidylyltransferase, EC 2.7.7.41
   CTP + H+ + 1,2-dianteisopentadecanoyl-sn-glycerol 3-phosphate (12-methyl-tetradecanoyl, anteiso-C15) => CDP-1,2-dianteisopentadecanoylglycerol (12-methyl-tetradecanoyl, anteiso-C15) + Diphosphate  (cytosol)
   Genes: SUQ_RS07620
   MetaNetX MNXR80505

67. anteisopentadecanoyl-CDPdiacylglycerolsn-glycerol-3-phosphate 3-phosphatidyltransferase, EC 2.7.8.5
   CDP-1,2-dianteisopentadecanoylglycerol (12-methyl-tetradecanoyl, anteiso-C15) + Glycerol 3-phosphate => CMP + H+ + Phosphatidylglycerophosphate (12-methyl-tetradecanoyl, anteiso-C15)  (cytosol)
   Genes: SUQ_RS07730
   MetaNetX MNXR28720

68. anteisoheptadecanoyl-glycerol-3-phosphate O-acyltransferase, EC 2.3.1.15
   fa12coa,Anteiso-C17:0 CoA Anteisoheptadecanoyl-CoA + Glycerol 3-phosphate => 1-anteisoheptadecanoyl-sn-glycerol 3-phosphate (14-methyl-hexadecanoyl, anteiso-C17) + CoA  (cytosol)
   Genes: SUQ_RS08110 and SUQ_RS07460
   MetaNetX MNXR28663

69. anteisoheptadecanoyl-1-acylglycerol-3-phosphate O-acyltransferase, EC 2.3.1.51
   1-anteisoheptadecanoyl-sn-glycerol 3-phosphate (14-methyl-hexadecanoyl, anteiso-C17) + fa12coa,Anteiso-C17:0 CoA Anteisoheptadecanoyl-CoA => CoA + 1,2-dianteisoheptadecanoyl-sn-glycerol 3-phosphate (14-methyl-hexadecanoyl, anteiso-C17)  (cytosol)
   Genes: SUQ_RS10200
   MetaNetX MNXR28671

70. anteisoheptadecanoyl-phosphatidate cytidylyltransferase, EC 2.7.7.41
   CTP + H+ + 1,2-dianteisoheptadecanoyl-sn-glycerol 3-phosphate (14-methyl-hexadecanoyl, anteiso-C17) => CDP-1,2-dianteisoheptadecanoylglycerol (14-methyl-hexadecanoyl, anteiso-C17) + Diphosphate  (cytosol)
   Genes: SUQ_RS07620
   MetaNetX MNXR80502

71. anteisoheptadecanoyl-CDPdiacylglycerolsn-glycerol-3-phosphate 3-phosphatidyltransferase, EC 2.7.8.5
   CDP-1,2-dianteisoheptadecanoylglycerol (14-methyl-hexadecanoyl, anteiso-C17) + Glycerol 3-phosphate => CMP + H+ + Phosphatidylglycerophosphate (14-methyl-hexadecanoyl, anteiso-C17)  (cytosol)
   Genes: SUQ_RS07730
   MetaNetX MNXR28717

72. anteisoheptadecanoyl-Phosphatidylglycerophosphate phosphohydrolase, EC 3.1.3.27
   H2O + Phosphatidylglycerophosphate (14-methyl-hexadecanoyl, anteiso-C17) => Phosphatidylglycerol (14-methyl-hexadecanoyl, anteiso-C17) + phosphate  (cytosol)
   MetaNetX MNXR28723

73. anteisoheptadecanoyl-CDPdiacylglycerol-serine O-phosphatidyltransferase, EC 2.7.8.8
   CDP-1,2-dianteisoheptadecanoylglycerol (14-methyl-hexadecanoyl, anteiso-C17) + L-serine => CMP + H+ + Phosphatidylserine (14-methyl-hexadecanoyl, anteiso-C17)  (cytosol)
   MetaNetX MNXR28684

74. anteisoheptadecanoyl-phosphatidylserine decarboxylase, EC 4.1.1.65
   H+ + Phosphatidylserine (14-methyl-hexadecanoyl, anteiso-C17) => CO2 + Phosphatidylethanolamine (14-methyl-hexadecanoyl, anteiso-C17)  (cytosol)
   MetaNetX MNXR28690

75. isotetradecanoyl-glycerol-3-phosphate O-acyltransferase, EC 2.3.1.15
   Glycerol 3-phosphate + H+ + fa1coa,Iso-C14:0 CoA Isotetradecanoyl-CoA => 1-isotetradecanoyl-sn-glycerol 3-phosphate (12-methyl-tridecanoyl, iso-C14) + CoA  (cytosol)
   Genes: SUQ_RS07460 and SUQ_RS08110
   MetaNetX MNXR28664

76. isotetradecanoyl-1-acylglycerol-3-phosphate O-acyltransferase, EC 2.3.1.51
   1-isotetradecanoyl-sn-glycerol 3-phosphate (12-methyl-tridecanoyl, iso-C14) + fa1coa,Iso-C14:0 CoA Isotetradecanoyl-CoA => CoA + H+ + 1,2-diisotetradecanoyl-sn-glycerol 3-phosphate (12-methyl-tridecanoyl, iso-C14)  (cytosol)
   Genes: SUQ_RS10200
   MetaNetX MNXR28673

77. isotetradecanoyl-phosphatidate cytidylyltransferase, EC 2.7.7.41
   CTP + H+ + 1,2-diisotetradecanoyl-sn-glycerol 3-phosphate (12-methyl-tridecanoyl, iso-C14) => CDP-1,2-diisotetradecanoylglycerol (12-methyl-tridecanoyl, iso-C14) + Diphosphate  (cytosol)
   Genes: SUQ_RS07620
   MetaNetX MNXR80503

78. isotetradecanoyl-CDPdiacylglycerolsn-glycerol-3-phosphate 3-phosphatidyltransferase, EC 2.7.8.5
   CDP-1,2-diisotetradecanoylglycerol (12-methyl-tridecanoyl, iso-C14) + Glycerol 3-phosphate => CMP + H+ + Phosphatidylglycerophosphate (12-methyltridecanoyl, iso-C14)  (cytosol)
   Genes: SUQ_RS07730
   MetaNetX MNXR28718

79. isopentadecanoyl-glycerol-3-phosphate O-acyltransferase, EC 2.3.1.15
   Glycerol 3-phosphate + H+ + fa3coa,Iso-C15:0 CoA Isopentadecanoyl-CoA => 1-isopentadecanoyl-sn-glycerol 3-phosphate (13-methyl-tetradecanoyl, iso-C15) + CoA  (cytosol)
   Genes: SUQ_RS08110 and SUQ_RS07460
   MetaNetX MNXR28665

80. isopentadecanoyl-1-acylglycerol-3-phosphate O-acyltransferase, EC 2.3.1.51
   1-isopentadecanoyl-sn-glycerol 3-phosphate (13-methyl-tetradecanoyl, iso-C15) + fa3coa,Iso-C15:0 CoA Isopentadecanoyl-CoA => CoA + H+ + 1,2-diisopentadecanoyl-sn-glycerol 3-phosphate (13-methyl-tetradecanoyl, iso-C15)  (cytosol)
   Genes: SUQ_RS10200
   MetaNetX MNXR28674

Subsystem: Glycerophospholipid metabolism